Phosphatidylcholine Biosynthesis PC(14:1(9Z)/20:1(11Z)) (SMP0070021, PW071037)

Organism: Mus musculus
Category: Metabolic
Propagated by homology from PW015129

Description
Phosphatidylcholines (PC) are a class of phospholipids that incorporate a phosphocholine headgroup into a diacylglycerol backbone. They are the most abundant phospholipid in eukaryotic cell membranes and has both structural and signalling roles. In eukaryotes, there exist two phosphatidylcholine biosynthesis pathways: the Kennedy pathway and the methylation pathway. The Kennedy pathway begins with the direct phosphorylation of free choline into phosphocholine followed by conversion into CDP-choline and subsequently phosphatidylcholine. It is the major synthesis route in animals. The methylation pathway involves the 3 successive methylations of phosphatidylethanolamine to form phosphatidylcholine. The first reaction of the Kennedy pathway involves the cytosol-localized enzyme choline/ethanolamine kinase catalyzing the conversion of choline into phosphocholine. Second, choline-phosphate cytidylyltransferase, localized to the endoplasmic reticulum membrane, catalyzes the conversion of phosphocholine to CDP-choline. Last, choline/ethanolaminephosphotransferase catalyzes phosphatidylcholine biosynthesis from CDP-choline. It requires either magnesium or manganese ions as cofactors. A parallel Kennedy pathway forms phosphatidylethanolamine from ethanolamine - the only difference being a different enzyme, ethanolamine-phosphate cytidylyltransferase, catalyzing the second step. Phosphatidylethanolamine is also synthesized from phosphatidylserine in the mitochondrial membrane by phosphatidylserine decarboxylase. Phosphatidylethanolamine funnels into the methylation pathway in which phosphatidylethanolamine N-methyltransferase (PEMT) then catalyzes three sequential N-methylation steps to convert phosphatidylethanolamine to phosphatidylcholine. PEMT uses S-adenosyl-L-methionine as a methyl donor.

Steps
1. PS(14:1(9Z)/20:1(11Z)) => Carbon dioxide + PE(14:1(9Z)/20:1(11Z)); enzyme: Phosphatidylserine decarboxylase proenzyme, mitochondrial (Pisd)
2. Transport: PE(14:1(9Z)/20:1(11Z)) [Mitochondrial Inner Membrane] => PE(14:1(9Z)/20:1(11Z)) [Mitochondrial membrane]
3. Transport: PE(14:1(9Z)/20:1(11Z)) [Endoplasmic Reticulum Membrane] => PE(14:1(9Z)/20:1(11Z)) [Mitochondrial membrane]
4. PE(14:1(9Z)/20:1(11Z)) + S-Adenosylmethionine => S-Adenosylhomocysteine + PE-NMe(14:1(9Z)/20:1(11Z)); enzyme: Phosphatidylethanolamine N-methyltransferase (Pemt)
5. PE-NMe(14:1(9Z)/20:1(11Z)) + S-Adenosylmethionine => S-Adenosylhomocysteine + PE-NMe2(14:1(9Z)/20:1(11Z)); enzyme: Phosphatidylethanolamine N-methyltransferase (Pemt); EC 2.1.1.71
6. PE-NMe2(14:1(9Z)/20:1(11Z)) + S-Adenosylmethionine => S-Adenosylhomocysteine + PC(14:1(9Z)/20:1(11Z)); enzyme: Phosphatidylethanolamine N-methyltransferase (Pemt); EC 2.1.1.71
7. Transport: PC(14:1(9Z)/20:1(11Z)) [Endoplasmic Reticulum Membrane] => PC(14:1(9Z)/20:1(11Z)) [Mitochondrial membrane]
8. Ethanolamine + Adenosine triphosphate => Adenosine diphosphate + Hydrogen Ion + O-Phosphoethanolamine; enzyme: Choline kinase alpha (Chka); EC 2.7.1.82
9. Cytidine triphosphate + O-Phosphoethanolamine => CDP-Ethanolamine + Pyrophosphate; enzyme: Ethanolamine-phosphate cytidylyltransferase (Pcyt2); EC 2.7.7.14
10. DG(14:1(9Z)/20:1(11Z)/0:0) + CDP-Ethanolamine => Cytidine monophosphate + PE(14:1(9Z)/20:1(11Z)); enzyme: Choline/ethanolaminephosphotransferase 1 (Cept1)
11. Choline + Adenosine triphosphate => Adenosine diphosphate + Phosphorylcholine; enzyme: Choline kinase alpha (Chka)
12. Cytidine triphosphate + Phosphorylcholine => CDP-Choline + Pyrophosphate; enzyme: Choline-phosphate cytidylyltransferase A (Pcyt1a); EC 2.7.7.15
13. DG(14:1(9Z)/20:1(11Z)/0:0) + CDP-Choline => Cytidine monophosphate + PC(14:1(9Z)/20:1(11Z)) + Hydrogen Ion; enzyme: Choline/ethanolaminephosphotransferase 1 (Cept1)

Proteins
Choline-phosphate cytidylyltransferase A (Pcyt1a, P49586); Ethanolamine-phosphate cytidylyltransferase (Pcyt2, Q922E4); Choline kinase alpha (Chka, O54804); Choline/ethanolaminephosphotransferase 1 (Cept1, Q8BGS7); Phosphatidylethanolamine N-methyltransferase (Pemt, Q61907); Phosphatidylserine decarboxylase proenzyme, mitochondrial (Pisd, Q8BSF4)

Metabolites
Adenosine diphosphate; Adenosine triphosphate; CDP-Choline; CDP-Ethanolamine; Carbon dioxide; Choline; Cytidine monophosphate; Cytidine triphosphate; DG(14:1(9Z)/20:1(11Z)/0:0); Ethanolamine; Hydrogen Ion; O-Phosphoethanolamine; PC(14:1(9Z)/20:1(11Z)); PE(14:1(9Z)/20:1(11Z)); PE-NMe(14:1(9Z)/20:1(11Z)); PE-NMe2(14:1(9Z)/20:1(11Z)); PS(14:1(9Z)/20:1(11Z)); Phosphorylcholine; Pyrophosphate; S-Adenosylhomocysteine; S-Adenosylmethionine